Fatty acid synthesis in Curtobacterium flaccumfaciens UCD AKU
Subsystem of AGORA2 Curtobacterium flaccumfaciens UCD AKU, a genome-scale metabolic model of Curtobacterium flaccumfaciens UCD AKU, version 2.01. It holds 127 reactions and 22 genes.

1. 3-oxoacyl-[acyl-carrier-protein] synthase (n-C12:1), EC 2.3.1.41
   cis-dec-3-enoyl-[acyl-carrier protein] (n-C10:1) + H+ + Malonyl-[acyl-carrier protein] → 3-oxo-cis-dodec-5-enoyl-[acyl-carrier protein] + acyl carrier protein + CO2  (cytosol)

2. 3-oxoacyl-[acyl-carrier-protein] synthase (n-C14:1), EC 2.3.1.41
   cis-dodec-5-enoyl-[acyl-carrier protein] (n-C12:1) + H+ + Malonyl-[acyl-carrier protein] → 3-oxo-cis-myristol-7-eoyl-[acyl-carrier protein] + acyl carrier protein + CO2  (cytosol)

3. 3-oxoacyl-[acyl-carrier-protein] synthase (n-C16:1), EC 2.3.1.41
   H+ + Malonyl-[acyl-carrier protein] + cis-tetradec-7-enoyl-[acyl-carrier protein] (n-C14:1) → 3-oxo-cis-palm-9-eoyl-[acyl-carrier protein] + acyl carrier protein + CO2  (cytosol)

4. 3-oxoacyl-[acyl-carrier-protein] synthase (n-C18:1), EC 2.3.1.41
   H+ + cis-hexadec-9-enoyl-[acyl-carrier protein] (n-C16:1) + Malonyl-[acyl-carrier protein] → 3-oxo-cis-vacc-11-enoyl-[acyl-carrier protein] + acyl carrier protein + CO2  (cytosol)

5. 2-methylpropionyl-ACPmalonyl-[acyl-carrier-protein] C-acyltransferase (decarboxylating), EC 2.3.1.41
   2-methylpropionyl-ACP,isobutyryl-ACP + H+ + Malonyl-[acyl-carrier protein] → 4-methyl-3-oxo-pentanoyl-ACP + acyl carrier protein + CO2  (cytosol)
   Genes: (g.31863.CDS.2894 or g.31863.CDS.2162) and (g.31863.CDS.2057 or g.31863.CDS.884)

6. 4-methyl-3-oxo-pentanoyl-ACPNADP+ oxidoreductase, EC 1.1.1.100
   4-methyl-3-oxo-pentanoyl-ACP + H+ + NADPH ⇌ 4-methyl-3-hydroxy-pentanoyl-ACP + NADP+  (cytosol)
   Genes: g.31863.CDS.1584 or g.31863.CDS.848 or g.31863.CDS.2218 or g.31863.CDS.1230 or g.31863.CDS.316 or g.31863.CDS.721 or g.31863.CDS.2586 or g.31863.CDS.271

7. 3-methylbutanoyl-ACPmalonyl-[acyl-carrier-protein] C-acyltransferase (decarboxylating), EC 2.3.1.41
   3-methylbutanoyl-ACP,isovaleryl-ACP + H+ + Malonyl-[acyl-carrier protein] → 5-methyl-3-oxo-hexanoyl-ACP + acyl carrier protein + CO2  (cytosol)
   Genes: (g.31863.CDS.2894 or g.31863.CDS.2162) and (g.31863.CDS.884 or g.31863.CDS.2057)

8. 5-methyl-3-oxo-hexanoyl-ACPNADP+ oxidoreductase, EC 1.1.1.100
   5-methyl-3-oxo-hexanoyl-ACP + H+ + NADPH ⇌ 5-methyl-3-hydroxy-hexanoyl-ACP + NADP+  (cytosol)
   Genes: g.31863.CDS.848 or g.31863.CDS.1584 or g.31863.CDS.271 or g.31863.CDS.2586 or g.31863.CDS.721 or g.31863.CDS.316 or g.31863.CDS.1230 or g.31863.CDS.2218

9. 5-methyl-3-hydroxy-hexanoyl-ACP hydro-lyase, EC 4.2.1.59
   5-methyl-3-hydroxy-hexanoyl-ACP → 5-methyl-trans-hex-2-enoyl-ACP + H2O  (cytosol)

10. 5mthex2eACP[c][e]:nad[c]P+ oxidoreductase (A-specific), EC 1.3.1.10
   5-methyl-trans-hex-2-enoyl-ACP + H+ + NADPH → 5-methyl-hexanoyl-ACP + NADP+  (cytosol)
   Genes: g.31863.CDS.233 or g.31863.CDS.3145

11. 5-methyl-hexanoyl-ACPmalonyl-[acyl-carrier-protein] C-acyltransferase (decarboxylating), EC 2.3.1.41
   5-methyl-hexanoyl-ACP + H+ + Malonyl-[acyl-carrier protein] → 7-methyl-3-oxo-octanoyl-ACP + acyl carrier protein + CO2  (cytosol)
   Genes: (g.31863.CDS.2057 or g.31863.CDS.884) and (g.31863.CDS.2162 or g.31863.CDS.2894)

12. 7-methyl-3-oxo-octanoyl-ACPNADP+ oxidoreductase, EC 1.1.1.100
   7-methyl-3-oxo-octanoyl-ACP + H+ + NADPH ⇌ 7-methyl-3-hydroxy-octanoyl-ACP + NADP+  (cytosol)
   Genes: g.31863.CDS.1584 or g.31863.CDS.848 or g.31863.CDS.316 or g.31863.CDS.1230 or g.31863.CDS.2218 or g.31863.CDS.271 or g.31863.CDS.721 or g.31863.CDS.2586

13. 7-methyl-3-hydroxy-octanoyl-ACP hydro-lyase, EC 4.2.1.59
   7-methyl-3-hydroxy-octanoyl-ACP → 7-methyl-trans-oct-2-enoyl-ACP + H2O  (cytosol)

14. 7mtoct2eACP[c][e]:nad[c]P+ oxidoreductase (A-specific), EC 1.3.1.10
   7-methyl-trans-oct-2-enoyl-ACP + H+ + NADPH → 7-methyl-octanoyl-ACP + NADP+  (cytosol)
   Genes: g.31863.CDS.3145 or g.31863.CDS.233

15. 7-methyl-octanoyl-ACPmalonyl-[acyl-carrier-protein] C-acyltransferase (decarboxylating), EC 2.3.1.41
   7-methyl-octanoyl-ACP + H+ + Malonyl-[acyl-carrier protein] → 9-methyl-3-oxo-decanoyl-ACP + acyl carrier protein + CO2  (cytosol)
   Genes: (g.31863.CDS.2057 or g.31863.CDS.884) and (g.31863.CDS.2162 or g.31863.CDS.2894)

16. 9-methyl-3-oxo-decanoyl-ACPNADP+ oxidoreductase, EC 1.1.1.100
   9-methyl-3-oxo-decanoyl-ACP + H+ + NADPH ⇌ 9-methyl-3-hydroxy-decanoyl-ACP + NADP+  (cytosol)
   Genes: g.31863.CDS.848 or g.31863.CDS.1584 or g.31863.CDS.271 or g.31863.CDS.2586 or g.31863.CDS.721 or g.31863.CDS.316 or g.31863.CDS.2218 or g.31863.CDS.1230

17. 9-methyl-3-hydroxy-decanoyl-ACP hydro-lyase, EC 4.2.1.59
   9-methyl-3-hydroxy-decanoyl-ACP → 9-methyl-trans-dec-2-enoyl-ACP + H2O  (cytosol)

18. 9mtdec2eACP[c][e]:nad[c]P+ oxidoreductase (A-specific, EC 1.3.1.10
   9-methyl-trans-dec-2-enoyl-ACP + H+ + NADPH → 9-methyl-decanoyl-ACP + NADP+  (cytosol)
   Genes: g.31863.CDS.233 or g.31863.CDS.3145

19. 9-methyl-decanoyl-ACPmalonyl-[acyl-carrier-protein] C-acyltransferase (decarboxylating), EC 2.3.1.41
   9-methyl-decanoyl-ACP + H+ + Malonyl-[acyl-carrier protein] → 11-methyl-3-oxo-dodecanoyl-ACP + acyl carrier protein + CO2  (cytosol)
   Genes: (g.31863.CDS.2057 or g.31863.CDS.884) and (g.31863.CDS.2162 or g.31863.CDS.2894)

20. 11-methyl-3-oxo-dodecanoyl-ACPNADP+ oxidoreductase, EC 1.1.1.100
   11-methyl-3-oxo-dodecanoyl-ACP + H+ + NADPH ⇌ 11-methyl-3-hydroxy-dodecanoyl-ACP + NADP+  (cytosol)
   Genes: g.31863.CDS.1230 or g.31863.CDS.2218 or g.31863.CDS.316 or g.31863.CDS.2586 or g.31863.CDS.721 or g.31863.CDS.271 or g.31863.CDS.1584 or g.31863.CDS.848

21. 11-methyl-3-hydroxy-dodecanoyl-ACP hydro-lyase, EC 4.2.1.59
   11-methyl-3-hydroxy-dodecanoyl-ACP → 11-methyl-trans-dodec-2-enoyl-ACP + H2O  (cytosol)

22. 11mtddec2eACP[c][e]:nad[c]P+ oxidoreductase (A-specific), EC 1.3.1.10
   11-methyl-trans-dodec-2-enoyl-ACP + H+ + NADPH → 11-methyl-dodecanoyl-ACP + NADP+  (cytosol)
   Genes: g.31863.CDS.233 or g.31863.CDS.3145

23. 11-methyl-dodecanoyl-ACPmalonyl-[acyl-carrier-protein] C-acyltransferase (decarboxylating), EC 2.3.1.41
   11-methyl-dodecanoyl-ACP + H+ + Malonyl-[acyl-carrier protein] → 13-methyl-3-oxo-tetra-decanoyl-ACP + acyl carrier protein + CO2  (cytosol)
   Genes: (g.31863.CDS.2057 or g.31863.CDS.884) and (g.31863.CDS.2894 or g.31863.CDS.2162)

24. 13-methyl-3-oxo-tetra-decanoyl-ACPNADP+ oxidoreductase, EC 1.1.1.100
   13-methyl-3-oxo-tetra-decanoyl-ACP + H+ + NADPH ⇌ 13-methyl-3-hydroxy-tetra-decanoyl-ACP + NADP+  (cytosol)
   Genes: g.31863.CDS.721 or g.31863.CDS.2586 or g.31863.CDS.271 or g.31863.CDS.1230 or g.31863.CDS.2218 or g.31863.CDS.316 or g.31863.CDS.848 or g.31863.CDS.1584

25. 13-methyl-3-hydroxy-tetra-decanoyl-ACP hydro-lyase, EC 4.2.1.59
   13-methyl-3-hydroxy-tetra-decanoyl-ACP → 13-methyl-trans-tetra-dec-2-enoyl-ACP + H2O  (cytosol)

26. 13mtmrs2eACP[c][e]:nad[c]P+ oxidoreductase (A-specific), EC 1.3.1.10
   13-methyl-trans-tetra-dec-2-enoyl-ACP + H+ + NADPH → 13-methyl-tetra-decanoyl-ACP + NADP+  (cytosol)
   Genes: g.31863.CDS.3145 or g.31863.CDS.233

27. 13-methyl-tetra-decanoyl-ACPmalonyl-[acyl-carrier-protein] C-acyltransferase (decarboxylating), EC 2.3.1.41
   13-methyl-tetra-decanoyl-ACP + H+ + Malonyl-[acyl-carrier protein] → 15-methyl-3-oxo-hexa-decanoyl-ACP + acyl carrier protein + CO2  (cytosol)
   Genes: (g.31863.CDS.2894 or g.31863.CDS.2162) and (g.31863.CDS.2057 or g.31863.CDS.884)

28. 15-methyl-3-oxo-hexa-decanoyl-ACPNADP+ oxidoreductase, EC 1.1.1.100
   15-methyl-3-oxo-hexa-decanoyl-ACP + H+ + NADPH ⇌ 15-methyl-3-hydroxy-hexa-decanoyl-ACP + NADP+  (cytosol)
   Genes: g.31863.CDS.848 or g.31863.CDS.1584 or g.31863.CDS.271 or g.31863.CDS.721 or g.31863.CDS.2586 or g.31863.CDS.316 or g.31863.CDS.1230 or g.31863.CDS.2218

29. 15-methyl-3-hydroxy-hexa-decanoyl-ACP hydro-lyase, EC 4.2.1.59
   15-methyl-3-hydroxy-hexa-decanoyl-ACP → 15-methyl-trans-hexa-dec-2-enoyl-ACP + H2O  (cytosol)

30. 15mtpalm2eACP[c][e]:nad[c]P+ oxidoreductase (A-specific), EC 1.3.1.10
   15-methyl-trans-hexa-dec-2-enoyl-ACP + H+ + NADPH → 15-methyl-hexa-decanoyl-ACP + NADP+  (cytosol)
   Genes: g.31863.CDS.233 or g.31863.CDS.3145

31. 4-methyl-3-oxo-hexanoyl-ACPmalonyl-[acyl-carrier-protein] C-acyltransferase (decarboxylating), EC 2.3.1.41
   2-methylbutanoyl-ACP,2-methylbutyryl-ACP + H+ + Malonyl-[acyl-carrier protein] → 4-methyl-3-oxo-hexanoyl-ACP + acyl carrier protein + CO2  (cytosol)
   Genes: (g.31863.CDS.2162 or g.31863.CDS.2894) and (g.31863.CDS.2057 or g.31863.CDS.884)

32. 4-methyl-3-oxo-hexanoyl-ACPNADP+ oxidoreductase, EC 1.1.1.100
   4-methyl-3-oxo-hexanoyl-ACP + H+ + NADPH ⇌ 4-methyl-3-hydroxy-hexanoyl-ACP + NADP+  (cytosol)
   Genes: g.31863.CDS.721 or g.31863.CDS.2586 or g.31863.CDS.271 or g.31863.CDS.2218 or g.31863.CDS.1230 or g.31863.CDS.316 or g.31863.CDS.848 or g.31863.CDS.1584

33. 4-methyl-3-hydroxy-hexanoyl-ACP hydro-lyase, EC 4.2.1.59
   4-methyl-3-hydroxy-hexanoyl-ACP → 4-methyl-trans-hex-2-enoyl-ACP + H2O  (cytosol)

34. 4mthex2eACP[c][e]:nad[c]P+ oxidoreductase (A-specific), EC 1.3.1.10
   4-methyl-trans-hex-2-enoyl-ACP + H+ + NADPH → 4-methyl-hexanoyl-ACP + NADP+  (cytosol)
   Genes: g.31863.CDS.233 or g.31863.CDS.3145

35. 4-methyl-hexanoyl-ACPmalonyl-[acyl-carrier-protein] C-acyltransferase (decarboxylating), EC 2.3.1.41
   4-methyl-hexanoyl-ACP + H+ + Malonyl-[acyl-carrier protein] → 6-methyl-3-oxo-octanoyl-ACP + acyl carrier protein + CO2  (cytosol)
   Genes: (g.31863.CDS.2162 or g.31863.CDS.2894) and (g.31863.CDS.2057 or g.31863.CDS.884)

36. 6-methyl-3-oxo-octanoyl-ACPNADP+ oxidoreductase, EC 1.1.1.100
   6-methyl-3-oxo-octanoyl-ACP + H+ + NADPH ⇌ 6-methyl-3-hydroxy-octanoyl-ACP + NADP+  (cytosol)
   Genes: g.31863.CDS.1584 or g.31863.CDS.848 or g.31863.CDS.316 or g.31863.CDS.2218 or g.31863.CDS.1230 or g.31863.CDS.271 or g.31863.CDS.2586 or g.31863.CDS.721

37. 6-methyl-3-hydroxy-octanoyl-ACP hydro-lyase, EC 4.2.1.59
   6-methyl-3-hydroxy-octanoyl-ACP → 6-methyl-trans-oct-2-enoyl-ACP + H2O  (cytosol)

38. 6mtoct2eACP[c][e]:nad[c]P+ oxidoreductase (A-specific), EC 1.3.1.10
   6-methyl-trans-oct-2-enoyl-ACP + H+ + NADPH → 6-methyl-octanoyl-ACP + NADP+  (cytosol)
   Genes: g.31863.CDS.3145 or g.31863.CDS.233

39. 6-methyl-octanoyl-ACPmalonyl-[acyl-carrier-protein] C-acyltransferase (decarboxylating), EC 2.3.1.41
   6-methyl-octanoyl-ACP + H+ + Malonyl-[acyl-carrier protein] → 8-methyl-3-oxo-decanoyl-ACP + acyl carrier protein + CO2  (cytosol)
   Genes: (g.31863.CDS.884 or g.31863.CDS.2057) and (g.31863.CDS.2162 or g.31863.CDS.2894)

40. 8-methyl-3-oxo-decanoyl-ACPNADP+ oxidoreductase, EC 1.1.1.100
   8-methyl-3-oxo-decanoyl-ACP + H+ + NADPH ⇌ 8-methyl-3-hydroxy-decanoyl-ACP + NADP+  (cytosol)
   Genes: g.31863.CDS.2586 or g.31863.CDS.721 or g.31863.CDS.271 or g.31863.CDS.1230 or g.31863.CDS.2218 or g.31863.CDS.316 or g.31863.CDS.848 or g.31863.CDS.1584

41. 8-methyl-3-hydroxy-decanoyl-ACP hydro-lyase, EC 4.2.1.59
   8-methyl-3-hydroxy-decanoyl-ACP → 8-methyl-trans-dec-2-enoyl-ACP + H2O  (cytosol)

42. 8mtdec2eACP[c][e]:nad[c]P+ oxidoreductase (A-specific), EC 1.3.1.10
   8-methyl-trans-dec-2-enoyl-ACP + H+ + NADPH → 8-methyl-decanoyl-ACP + NADP+  (cytosol)
   Genes: g.31863.CDS.233 or g.31863.CDS.3145

43. 8-methyl-decanoyl-ACPmalonyl-[acyl-carrier-protein] C-acyltransferase (decarboxylating), EC 2.3.1.41
   8-methyl-decanoyl-ACP + H+ + Malonyl-[acyl-carrier protein] → 10-methyl-3-oxo-dodecanoyl-ACP + acyl carrier protein + CO2  (cytosol)
   Genes: (g.31863.CDS.2162 or g.31863.CDS.2894) and (g.31863.CDS.884 or g.31863.CDS.2057)

44. 10-methyl-3-oxo-dodecanoyl-ACPNADP+ oxidoreductase, EC 1.1.1.100
   10-methyl-3-oxo-dodecanoyl-ACP + H+ + NADPH ⇌ 10-methyl-3-hydroxy-dodecanoyl-ACP + NADP+  (cytosol)
   Genes: g.31863.CDS.1584 or g.31863.CDS.848 or g.31863.CDS.316 or g.31863.CDS.1230 or g.31863.CDS.2218 or g.31863.CDS.271 or g.31863.CDS.721 or g.31863.CDS.2586

45. 10-methyl-3-hydroxy-dodecanoyl-ACP hydro-lyase, EC 4.2.1.59
   10-methyl-3-hydroxy-dodecanoyl-ACP → 10-methyl-trans-dodec-2-enoyl-ACP + H2O  (cytosol)

46. 10mtddec2eACP[c][e]:nad[c]P+ oxidoreductase (A-specific), EC 1.3.1.10
   10-methyl-trans-dodec-2-enoyl-ACP + H+ + NADPH → 10-methyl-dodecanoyl-ACP + NADP+  (cytosol)
   Genes: g.31863.CDS.233 or g.31863.CDS.3145

47. 10-methyl-dodecanoyl-ACPmalonyl-[acyl-carrier-protein] C-acyltransferase (decarboxylating), EC 2.3.1.41
   10-methyl-dodecanoyl-ACP + H+ + Malonyl-[acyl-carrier protein] → 12-methyl-3-oxo-tetra-decanoyl-ACP + acyl carrier protein + CO2  (cytosol)
   Genes: (g.31863.CDS.2057 or g.31863.CDS.884) and (g.31863.CDS.2162 or g.31863.CDS.2894)

48. 12-methyl-3-oxo-tetra-decanoyl-ACPNADP+ oxidoreductase, EC 1.1.1.100
   12-methyl-3-oxo-tetra-decanoyl-ACP + H+ + NADPH ⇌ 12-methyl-3-hydroxy-tetra-decanoyl-ACP + NADP+  (cytosol)
   Genes: g.31863.CDS.848 or g.31863.CDS.1584 or g.31863.CDS.721 or g.31863.CDS.2586 or g.31863.CDS.271 or g.31863.CDS.1230 or g.31863.CDS.2218 or g.31863.CDS.316

49. 12-methyl-3-hydroxy-tetra-decanoyl-ACP hydro-lyase, EC 4.2.1.59
   12-methyl-3-hydroxy-tetra-decanoyl-ACP → 12-methyl-trans-tetra-dec-2-enoyl-ACP + H2O  (cytosol)

50. 12mtmrs2eACP[c][e]:nad[c]P+ oxidoreductase (A-specific), EC 1.3.1.10
   12-methyl-trans-tetra-dec-2-enoyl-ACP + H+ + NADPH → 12-methyl-tetra-decanoyl-ACP + NADP+  (cytosol)
   Genes: g.31863.CDS.3145 or g.31863.CDS.233

51. 12-methyl-tetra-decanoyl-ACPmalonyl-[acyl-carrier-protein] C-acyltransferase (decarboxylating), EC 2.3.1.41
   12-methyl-tetra-decanoyl-ACP + H+ + Malonyl-[acyl-carrier protein] → 14-methyl-3-oxo-hexa-decanoyl-ACP + acyl carrier protein + CO2  (cytosol)
   Genes: (g.31863.CDS.2162 or g.31863.CDS.2894) and (g.31863.CDS.884 or g.31863.CDS.2057)

52. 14-methyl-3-oxo-hexa-decanoyl-ACPNADP+ oxidoreductase, EC 1.1.1.100
   14-methyl-3-oxo-hexa-decanoyl-ACP + H+ + NADPH ⇌ 14-methyl-3-hydroxy-hexa-decanoyl-ACP + NADP+  (cytosol)
   Genes: g.31863.CDS.1584 or g.31863.CDS.848 or g.31863.CDS.1230 or g.31863.CDS.2218 or g.31863.CDS.316 or g.31863.CDS.2586 or g.31863.CDS.721 or g.31863.CDS.271

53. 14-methyl-3-hydroxy-hexa-decanoyl-ACP hydro-lyase, EC 4.2.1.59
   14-methyl-3-hydroxy-hexa-decanoyl-ACP → 14-methyl-trans-hexa-dec-2-enoyl-ACP + H2O  (cytosol)

54. 14mtpalm2eACP[c][e]:nad[c]P+ oxidoreductase (A-specific), EC 1.3.1.10
   14-methyl-trans-hexa-dec-2-enoyl-ACP + H+ + NADPH → 14-methyl-hexa-decanoyl-ACP + NADP+  (cytosol)
   Genes: g.31863.CDS.233 or g.31863.CDS.3145

55. enoyl-[acyl-carrier-protein] reductase (NADPH) (n-C10:0), EC 1.3.1.10
   H+ + NADPH + trans-Dec-2-enoyl-[acyl-carrier protein] → Decanoyl-ACP (n-C10:0ACP) + NADP+  (cytosol)
   Genes: g.31863.CDS.233 or g.31863.CDS.3145

56. 3-oxoacyl-[acyl-carrier-protein] synthase (n-C12:0), EC 2.3.1.41
   Decanoyl-ACP (n-C10:0ACP) + H+ + Malonyl-[acyl-carrier protein] → 3-Oxododecanoyl-[acyl-carrier protein] + acyl carrier protein + CO2  (cytosol)
   Genes: (g.31863.CDS.884 or g.31863.CDS.2057) and (g.31863.CDS.2162 or g.31863.CDS.2894)

57. 3-oxoacyl-[acyl-carrier-protein] reductase (n-C12:0), EC 1.1.1.100
   3-Oxododecanoyl-[acyl-carrier protein] + H+ + NADPH ⇌ (R)-3-Hydroxydodecanoyl-[acyl-carrier protein] + NADP+  (cytosol)
   Genes: g.31863.CDS.721 or g.31863.CDS.2586 or g.31863.CDS.271 or g.31863.CDS.1230 or g.31863.CDS.2218 or g.31863.CDS.316 or g.31863.CDS.848 or g.31863.CDS.1584

58. 10mtundec2eACP[c][e]:nad[c]P+ oxidoreductase (A-specific), EC 1.3.1.10
   10-methyl-trans-undec-2-enoyl-ACP + H+ + NADPH → 10-methyl-undecanoyl-ACP + NADP+  (cytosol)
   Genes: g.31863.CDS.233 or g.31863.CDS.3145

59. 10-methyl-undecanoyl-ACPmalonyl-[acyl-carrier-protein] C-acyltransferase (decarboxylating), EC 2.3.1.41
   10-methyl-undecanoyl-ACP + H+ + Malonyl-[acyl-carrier protein] → 12-methyl-3-oxo-tridecanoyl-ACP + acyl carrier protein + CO2  (cytosol)
   Genes: (g.31863.CDS.2162 or g.31863.CDS.2894) and (g.31863.CDS.884 or g.31863.CDS.2057)

60. 12-methyl-3-oxo-tridecanoyl-ACPNADP+ oxidoreductase, EC 1.1.1.100
   12-methyl-3-oxo-tridecanoyl-ACP + H+ + NADPH ⇌ 12-methyl-3-hydroxy-tridecanoyl-ACP + NADP+  (cytosol)
   Genes: g.31863.CDS.1584 or g.31863.CDS.848 or g.31863.CDS.316 or g.31863.CDS.1230 or g.31863.CDS.2218 or g.31863.CDS.271 or g.31863.CDS.2586 or g.31863.CDS.721

61. enoyl-[acyl-carrier-protein] reductase (NADPH) (n-C12:0), EC 1.3.1.10
   H+ + NADPH + trans-Dodec-2-enoyl-[acyl-carrier protein] → Dodecanoyl-ACP (n-C12:0ACP) + NADP+  (cytosol)
   Genes: g.31863.CDS.233 or g.31863.CDS.3145

62. 3-oxoacyl-[acyl-carrier-protein] synthase (n-C14:0), EC 2.3.1.41
   Dodecanoyl-ACP (n-C12:0ACP) + H+ + Malonyl-[acyl-carrier protein] → 3-Oxotetradecanoyl-[acyl-carrier protein] + acyl carrier protein + CO2  (cytosol)
   Genes: (g.31863.CDS.884 or g.31863.CDS.2057) and (g.31863.CDS.2162 or g.31863.CDS.2894)

63. 3-oxoacyl-[acyl-carrier-protein] reductase (n-C14:0), EC 1.1.1.100
   3-Oxotetradecanoyl-[acyl-carrier protein] + H+ + NADPH ⇌ (R)-3-Hydroxytetradecanoyl-[acyl-carrier protein] + NADP+  (cytosol)
   Genes: g.31863.CDS.1584 or g.31863.CDS.848 or g.31863.CDS.316 or g.31863.CDS.1230 or g.31863.CDS.2218 or g.31863.CDS.271 or g.31863.CDS.2586 or g.31863.CDS.721

64. 12mttritec2eACP[c][e]:nad[c]P+ oxidoreductase (A-specific), EC 1.3.1.10
   12-methyl-trans-tridec-2-enoyl-ACP + H+ + NADPH → 12-methyl-tridecanoyl-ACP + NADP+  (cytosol)
   Genes: g.31863.CDS.233 or g.31863.CDS.3145

65. 12-methyl-tridecanoyl-ACPmalonyl-[acyl-carrier-protein] C-acyltransferase (decarboxylating), EC 2.3.1.41
   12-methyl-tridecanoyl-ACP + H+ + Malonyl-[acyl-carrier protein] → 14-methyl-3-oxo-pentadecanoyl-ACP + acyl carrier protein + CO2  (cytosol)
   Genes: (g.31863.CDS.2057 or g.31863.CDS.884) and (g.31863.CDS.2894 or g.31863.CDS.2162)

66. 14-methyl-3-oxo-pentadecanoyl-ACPNADP+ oxidoreductase, EC 1.1.1.100
   14-methyl-3-oxo-pentadecanoyl-ACP + H+ + NADPH ⇌ 14-methyl-3-hydroxy-pentadecanoyl-ACP + NADP+  (cytosol)
   Genes: g.31863.CDS.1584 or g.31863.CDS.848 or g.31863.CDS.316 or g.31863.CDS.1230 or g.31863.CDS.2218 or g.31863.CDS.271 or g.31863.CDS.2586 or g.31863.CDS.721

67. enoyl-[acyl-carrier-protein] reductase (NADPH) (n-C14:0), EC 1.3.1.10
   H+ + NADPH + trans-Tetradec-2-enoyl-[acyl-carrier protein] → Myristoyl-ACP (n-C14:0ACP) + NADP+  (cytosol)
   Genes: g.31863.CDS.3145 or g.31863.CDS.233

68. 3-oxoacyl-[acyl-carrier-protein] synthase (n-C16:0), EC 2.3.1.41
   H+ + Malonyl-[acyl-carrier protein] + Myristoyl-ACP (n-C14:0ACP) → 3-Oxohexadecanoyl-[acyl-carrier protein] + acyl carrier protein + CO2  (cytosol)
   Genes: (g.31863.CDS.2894 or g.31863.CDS.2162) and (g.31863.CDS.2057 or g.31863.CDS.884)

69. 3-oxoacyl-[acyl-carrier-protein] reductase (n-C16:0), EC 1.1.1.100
   3-Oxohexadecanoyl-[acyl-carrier protein] + H+ + NADPH ⇌ R-3-hydroxypalmitoyl-[acyl-carrier protein] + NADP+  (cytosol)
   Genes: g.31863.CDS.848 or g.31863.CDS.1584 or g.31863.CDS.271 or g.31863.CDS.721 or g.31863.CDS.2586 or g.31863.CDS.316 or g.31863.CDS.1230 or g.31863.CDS.2218

70. 14mtpentdec2eACP[c][e]:nad[c]P+ oxidoreductase (A-specific), EC 1.3.1.10
   14-methyl-trans-pentadec-2-enoyl-ACP + H+ + NADPH → 14-methyl-pentadecanoyl-ACP + NADP+  (cytosol)
   Genes: g.31863.CDS.3145 or g.31863.CDS.233

71. enoyl-[acyl-carrier-protein] reductase (NADPH) (n-C16:0), EC 1.3.1.10
   H+ + NADPH + trans-Hexadec-2-enoyl-[acyl-carrier protein] → NADP+ + Palmitoyl-ACP (n-C16:0ACP)  (cytosol)
   Genes: g.31863.CDS.3145 or g.31863.CDS.233

72. 3-oxoacyl-[acyl-carrier-protein] synthase (n-C18:0), EC 2.3.1.41
   H+ + Malonyl-[acyl-carrier protein] + Palmitoyl-ACP (n-C16:0ACP) → 3-Oxooctadecanoyl-[acyl-carrier protein] + acyl carrier protein + CO2  (cytosol)
   Genes: (g.31863.CDS.884 or g.31863.CDS.2057) and (g.31863.CDS.2894 or g.31863.CDS.2162)

73. 3-oxoacyl-[acyl-carrier-protein] reductase (n-C18:0), EC 1.1.1.100
   3-Oxooctadecanoyl-[acyl-carrier protein] + H+ + NADPH ⇌ (R)-3-Hydroxyoctadecanoyl-[acyl-carrier protein] + NADP+  (cytosol)
   Genes: g.31863.CDS.848 or g.31863.CDS.1584 or g.31863.CDS.721 or g.31863.CDS.2586 or g.31863.CDS.271 or g.31863.CDS.1230 or g.31863.CDS.2218 or g.31863.CDS.316

74. enoyl-[acyl-carrier-protein] reductase (NADPH) (n-C18:0), EC 1.3.1.10
   H+ + NADPH + trans-octadec-2-enoyl-[acyl-carrier protein] → NADP+ + Octadecanoyl-ACP (n-C18:0ACP)  (cytosol)
   Genes: g.31863.CDS.3145 or g.31863.CDS.233

75. enoyl-[acyl-carrier-protein] reductase (NADPH) (n-C4:0), EC 1.3.1.10
   But-2-enoyl-[acyl-carrier protein] + H+ + NADPH → Butyryl-ACP (n-C4:0ACP) + NADP+  (cytosol)
   Genes: g.31863.CDS.233 or g.31863.CDS.3145

76. 3-oxoacyl-[acyl-carrier-protein] synthase (n-C6:0), EC 2.3.1.41
   Butyryl-ACP (n-C4:0ACP) + H+ + Malonyl-[acyl-carrier protein] → 3-Oxohexanoyl-[acyl-carrier protein] + acyl carrier protein + CO2  (cytosol)
   Genes: (g.31863.CDS.884 or g.31863.CDS.2057) and (g.31863.CDS.2894 or g.31863.CDS.2162)

77. 3-oxoacyl-[acyl-carrier-protein] reductase (n-C6:0), EC 1.1.1.100
   3-Oxohexanoyl-[acyl-carrier protein] + H+ + NADPH ⇌ (R)-3-Hydroxyhexanoyl-[acyl-carrier protein] + NADP+  (cytosol)
   Genes: g.31863.CDS.721 or g.31863.CDS.2586 or g.31863.CDS.271 or g.31863.CDS.1230 or g.31863.CDS.2218 or g.31863.CDS.316 or g.31863.CDS.848 or g.31863.CDS.1584

78. 4mtpent2eACP[c][e]:nad[c]P+ oxidoreductase (A-specific), EC 1.3.1.10
   4-methyl-trans-pent-2-enoyl-ACP + H+ + NADPH → 4-methyl-pentanoyl-ACP + NADP+  (cytosol)
   Genes: g.31863.CDS.3145 or g.31863.CDS.233

79. 4-methyl-pentanoyl-ACPmalonyl-[acyl-carrier-protein] C-acyltransferase (decarboxylating), EC 2.3.1.41
   4-methyl-pentanoyl-ACP + H+ + Malonyl-[acyl-carrier protein] → 6-methyl-3-oxo-heptanoyl-ACP + acyl carrier protein + CO2  (cytosol)
   Genes: (g.31863.CDS.2057 or g.31863.CDS.884) and (g.31863.CDS.2162 or g.31863.CDS.2894)

80. 6-methyl-3-oxo-heptanoyl-ACPNADP+ oxidoreductase, EC 1.1.1.100
   6-methyl-3-oxo-heptanoyl-ACP + H+ + NADPH ⇌ 6-methyl-3-hydroxy-heptanoyl-ACP + NADP+  (cytosol)
   Genes: g.31863.CDS.1584 or g.31863.CDS.848 or g.31863.CDS.1230 or g.31863.CDS.2218 or g.31863.CDS.316 or g.31863.CDS.2586 or g.31863.CDS.721 or g.31863.CDS.271

81. enoyl-[acyl-carrier-protein] reductase (NADPH) (n-C6:0), EC 1.3.1.10
   H+ + NADPH + trans-Hex-2-enoyl-[acyl-carrier protein] → Hexanoyl-ACP (n-C6:0ACP) + NADP+  (cytosol)
   Genes: g.31863.CDS.233 or g.31863.CDS.3145

82. 3-oxoacyl-[acyl-carrier-protein] synthase (n-C8:0), EC 2.3.1.41
   H+ + Hexanoyl-ACP (n-C6:0ACP) + Malonyl-[acyl-carrier protein] → 3-Oxooctanoyl-[acyl-carrier protein] + acyl carrier protein + CO2  (cytosol)
   Genes: (g.31863.CDS.2057 or g.31863.CDS.884) and (g.31863.CDS.2162 or g.31863.CDS.2894)

83. 3-oxoacyl-[acyl-carrier-protein] reductase (n-C8:0), EC 1.1.1.100
   3-Oxooctanoyl-[acyl-carrier protein] + H+ + NADPH ⇌ (R)-3-Hydroxyoctanoyl-[acyl-carrier protein] + NADP+  (cytosol)
   Genes: g.31863.CDS.316 or g.31863.CDS.2218 or g.31863.CDS.1230 or g.31863.CDS.271 or g.31863.CDS.2586 or g.31863.CDS.721 or g.31863.CDS.1584 or g.31863.CDS.848

84. 6mthept2eACP[c][e]:nad[c]P+ oxidoreductase (A-specific), EC 1.3.1.10
   6-methyl-trans-hept-2-enoyl-ACP + H+ + NADPH → 6-methyl-heptanoyl-ACP + NADP+  (cytosol)
   Genes: g.31863.CDS.3145 or g.31863.CDS.233

85. 6-methyl-heptanoyl-ACPmalonyl-[acyl-carrier-protein] C-acyltransferase (decarboxylating), EC 2.3.1.41
   6-methyl-heptanoyl-ACP + H+ + Malonyl-[acyl-carrier protein] → 8-methyl-3-oxo-nonanoyl-ACP + acyl carrier protein + CO2  (cytosol)
   Genes: (g.31863.CDS.2894 or g.31863.CDS.2162) and (g.31863.CDS.2057 or g.31863.CDS.884)

86. 8-methyl-3-oxo-nonanoyl-ACPNADP+ oxidoreductase, EC 1.1.1.100
   8-methyl-3-oxo-nonanoyl-ACP + H+ + NADPH ⇌ 8-methyl-3-hydroxy-nonanoyl-ACP + NADP+  (cytosol)
   Genes: g.31863.CDS.271 or g.31863.CDS.721 or g.31863.CDS.2586 or g.31863.CDS.316 or g.31863.CDS.1230 or g.31863.CDS.2218 or g.31863.CDS.848 or g.31863.CDS.1584

87. enoyl-[acyl-carrier-protein] reductase (NADPH) (n-C8:0), EC 1.3.1.10
   H+ + NADPH + trans-Oct-2-enoyl-[acyl-carrier protein] → NADP+ + Octanoyl-ACP (n-C8:0ACP)  (cytosol)
   Genes: g.31863.CDS.3145 or g.31863.CDS.233

88. 3-oxoacyl-[acyl-carrier-protein] synthase (n-C10:0), EC 2.3.1.41
   H+ + Malonyl-[acyl-carrier protein] + Octanoyl-ACP (n-C8:0ACP) → 3-Oxodecanoyl-[acyl-carrier protein] + acyl carrier protein + CO2  (cytosol)
   Genes: (g.31863.CDS.2057 or g.31863.CDS.884) and (g.31863.CDS.2894 or g.31863.CDS.2162)

89. 3-oxoacyl-[acyl-carrier-protein] reductase (n-C10:0), EC 1.1.1.100
   3-Oxodecanoyl-[acyl-carrier protein] + H+ + NADPH ⇌ (R)-3-Hydroxydecanoyl-[acyl-carrier protein] + NADP+  (cytosol)
   Genes: g.31863.CDS.1584 or g.31863.CDS.848 or g.31863.CDS.1230 or g.31863.CDS.2218 or g.31863.CDS.316 or g.31863.CDS.721 or g.31863.CDS.2586 or g.31863.CDS.271

90. 8mtnon2eACP[c][e]:nad[c]P+ oxidoreductase (A-specific), EC 1.3.1.10
   8-methyl-trans-non-2-enoyl-ACP + H+ + NADPH → 8-methyl-nonanoyl-ACP + NADP+  (cytosol)
   Genes: g.31863.CDS.3145 or g.31863.CDS.233

91. 8-methyl-nonanoyl-ACPmalonyl-[acyl-carrier-protein] C-acyltransferase (decarboxylating), EC 2.3.1.41
   8-methyl-nonanoyl-ACP + H+ + Malonyl-[acyl-carrier protein] → 10-methyl-3-oxo-undecanoyl-ACP + acyl carrier protein + CO2  (cytosol)
   Genes: (g.31863.CDS.2894 or g.31863.CDS.2162) and (g.31863.CDS.884 or g.31863.CDS.2057)

92. 10-methyl-3-oxo-undecanoyl-ACPNADP+ oxidoreductase, EC 1.1.1.100
   10-methyl-3-oxo-undecanoyl-ACP + H+ + NADPH ⇌ 10-methyl-3-hydroxy-undecanoyl-ACP + NADP+  (cytosol)
   Genes: g.31863.CDS.721 or g.31863.CDS.2586 or g.31863.CDS.271 or g.31863.CDS.2218 or g.31863.CDS.1230 or g.31863.CDS.316 or g.31863.CDS.848 or g.31863.CDS.1584

93. 3-hydroxyacyl-CoA dehydratase (3-hydroxyisobutyryl-CoA), EC 4.2.1.17
   2-Methylprop-2-enoyl-CoA + H2O → (S)-3-Hydroxyisobutyryl-CoA  (cytosol)
   Genes: g.31863.CDS.2053

94. 2-Methylprop-2-enoyl-CoA (2-Methylbut-2-enoyl-CoA), EC 4.2.1.17
   2-methylcrotonoyl-CoA(4-) + H2O ⇌ (2S,3S)-3-hydroxy-2-methylbutanoyl-CoA(4-)  (cytosol)
   Genes: g.31863.CDS.2053

95. 3-hydroxyacyl-CoA dehydrogenase (2-Methylacetoacetyl-CoA), EC 1.1.1.35
   (2S,3S)-3-hydroxy-2-methylbutanoyl-CoA(4-) + NAD+ ⇌ 2-methylacetoacetyl-CoA(4-) + H+ + NADH  (cytosol)
   Genes: ((g.31863.CDS.367 or g.31863.CDS.2053) and unknown gene) or (g.31863.CDS.2053 or g.31863.CDS.367)

96. fatty-acid--CoA ligase (tetradecanoate)
   ATP + CoA + tetradecanoate (n-C14:0) ⇌ AMP + Diphosphate + Tetradecanoyl-CoA (n-C14:0CoA)  (cytosol)
   Genes: g.31863.CDS.810 or g.31863.CDS.1639 or g.31863.CDS.1725 or g.31863.CDS.2980 or g.31863.CDS.2259

97. C160 Fatty Acid Activation, EC 6.2.1.3
   ATP + CoA + Hexadecanoate (n-C16:0) → AMP + Palmitoyl-CoA (n-C16:0CoA) + Diphosphate  (cytosol)
   Genes: g.31863.CDS.2259 or g.31863.CDS.2980 or g.31863.CDS.1639 or g.31863.CDS.1725 or g.31863.CDS.810

98. Fatty-Acid- Coenzyme A Ligase (Hexadecenoate)
   ATP + CoA + Hexadecenoate (n-C16:1) ⇌ AMP + Hexadecenoyl-CoA (n-C16:1CoA) + Diphosphate  (cytosol)
   Genes: g.31863.CDS.2259 or g.31863.CDS.1639 or g.31863.CDS.1725 or g.31863.CDS.2980 or g.31863.CDS.810

99. C180 Fatty Acid Activation, EC 6.2.1.3
   ATP + CoA + octadecanoate (n-C18:0) → AMP + Diphosphate + Stearoyl-CoA (n-C18:0CoA)  (cytosol)
   Genes: g.31863.CDS.1639 or g.31863.CDS.1725 or g.31863.CDS.2980 or g.31863.CDS.810 or g.31863.CDS.2259

100. C181 Fatty Acid Activation, EC 6.2.1.3
   ATP + CoA + octadecenoate (n-C18:1) → AMP + Octadecenoyl-CoA (n-C18:1CoA) + Diphosphate  (cytosol)
   Genes: g.31863.CDS.2259 or g.31863.CDS.1725 or g.31863.CDS.1639 or g.31863.CDS.2980 or g.31863.CDS.810

101. fatty-acid--CoA ligase (ANTEISO15), EC 6.2.1.3
   ATP + CoA + Fatty acid (Anteiso-C15:0) ⇌ fa4coa,Anteiso-C15:0 CoA Anteisopentadecanoyl-CoA + AMP + Diphosphate  (cytosol)
   Genes: g.31863.CDS.2259 or g.31863.CDS.1639 or g.31863.CDS.2980 or g.31863.CDS.1725 or g.31863.CDS.810

102. fatty-acid--CoA ligase (ANTEISO17), EC 6.2.1.3
   ATP + CoA + Fatty acid (Anteiso-C17:0) ⇌ fa12coa,Anteiso-C17:0 CoA Anteisoheptadecanoyl-CoA + AMP + Diphosphate  (cytosol)
   Genes: g.31863.CDS.810 or g.31863.CDS.1639 or g.31863.CDS.2980 or g.31863.CDS.1725 or g.31863.CDS.2259

103. fatty-acid--CoA ligase (ISO14), EC 6.2.1.3
   ATP + CoA + Fatty acid (Iso-C14:0) ⇌ AMP + fa1coa,Iso-C14:0 CoA Isotetradecanoyl-CoA + Diphosphate  (cytosol)
   Genes: g.31863.CDS.2259 or g.31863.CDS.1639 or g.31863.CDS.1725 or g.31863.CDS.2980 or g.31863.CDS.810

104. fatty-acid--CoA ligase (ISO15), EC 6.2.1.3
   ATP + CoA + Fatty acid (Iso-C15:0) ⇌ AMP + fa3coa,Iso-C15:0 CoA Isopentadecanoyl-CoA + Diphosphate  (cytosol)
   Genes: g.31863.CDS.1639 or g.31863.CDS.1725 or g.31863.CDS.2980 or g.31863.CDS.810 or g.31863.CDS.2259

105. fatty-acid--CoA ligase (ISO16), EC 6.2.1.3
   ATP + CoA + Fatty acid (iso-C16:0) ⇌ AMP + fa6coa,Iso-C16:0 CoA Isohexadecanoyl-CoA + Diphosphate  (cytosol)
   Genes: g.31863.CDS.810 or g.31863.CDS.1639 or g.31863.CDS.1725 or g.31863.CDS.2980 or g.31863.CDS.2259

106. fatty-acid--CoA ligase (ISO17), EC 6.2.1.3
   ATP + CoA + Fatty acid (Iso-C17:0) ⇌ AMP + fa11coa, Iso-C17:0 CoA Isoheptadecanoyl-CoA + Diphosphate  (cytosol)
   Genes: g.31863.CDS.2259 or g.31863.CDS.810 or g.31863.CDS.1725 or g.31863.CDS.1639 or g.31863.CDS.2980

107. 3-hydroxyacyl-CoA dehydrogenase (acetoacetyl-CoA), EC 1.1.1.35
   Acetoacetyl-CoA + H+ + NADH ⇌ (S)-3-hydroxybutanoyl-CoA(4-) + NAD+  (cytosol)
   Genes: ((g.31863.CDS.2053 or g.31863.CDS.367) and unknown gene) or (g.31863.CDS.367 or g.31863.CDS.2053)

108. 3-hydroxyacyl-CoA dehydratase (3-hydroxybutanoyl-CoA), EC 4.2.1.17
   (S)-3-hydroxybutanoyl-CoA(4-) ⇌ crotonoyl-CoA(4-) + H2O  (cytosol)
   Genes: g.31863.CDS.2053

109. 3-hydroxyacyl-CoA dehydrogenase (3-oxohexanoyl-CoA), EC 1.1.1.35
   3-Oxohexanoyl-CoA + H+ + NADH ⇌ (S)-3-Hydroxyhexanoyl-CoA + NAD+  (cytosol)
   Genes: (unknown gene and (g.31863.CDS.2053 or g.31863.CDS.367)) or (g.31863.CDS.367 or g.31863.CDS.2053)

110. 3-hydroxyacyl-CoA dehydrogenase (3-oxooctanoyl-CoA), EC 1.1.1.35
   3-Oxooctanoyl-CoA + H+ + NADH ⇌ (S)-3-Hydroxyoctanoyl-CoA + NAD+  (cytosol)
   Genes: ((g.31863.CDS.367 or g.31863.CDS.2053) and unknown gene) or (g.31863.CDS.2053 or g.31863.CDS.367)

111. 3-hydroxyacyl-CoA dehydratase (3-hydroxyoctanoyl-CoA), EC 4.2.1.17
   (S)-3-Hydroxyoctanoyl-CoA ⇌ H2O + trans-Oct-2-enoyl-CoA  (cytosol)
   Genes: g.31863.CDS.2053

112. acyl-CoA dehydrogenase (octanoyl-CoA), reversed, EC 1.3.8.7, 1.3.8.8
   H+ + NADH + trans-Oct-2-enoyl-CoA → NAD+ + Octanoyl-CoA (n-C8:0CoA)  (cytosol)
   Genes: g.31863.CDS.756

113. 3-hydroxyacyl-CoA dehydrogenase (3-oxodecanoyl-CoA), EC 1.1.1.35
   3-Oxodecanoyl-CoA + H+ + NADH ⇌ (S)-3-Hydroxydecanoyl-CoA + NAD+  (cytosol)
   Genes: ((g.31863.CDS.367 or g.31863.CDS.2053) and unknown gene) or (g.31863.CDS.2053 or g.31863.CDS.367)

114. 3-hydroxyacyl-CoA dehydratase (3-hydroxydecanoyl-CoA), EC 4.2.1.17
   (S)-3-Hydroxydecanoyl-CoA ⇌ trans-Dec-2-enoyl-CoA + H2O  (cytosol)
   Genes: g.31863.CDS.2053

115. acyl-CoA dehydrogenase (decanoyl-CoA), reversed, EC 1.3.8.7, 1.3.8.8
   trans-Dec-2-enoyl-CoA + H+ + NADH → Decanoyl-CoA (n-C10:0CoA) + NAD+  (cytosol)
   Genes: g.31863.CDS.756

116. 3-hydroxyacyl-CoA dehydrogenase (3-oxododecanoyl-CoA), EC 1.1.1.35
   3-Oxododecanoyl-CoA + H+ + NADH ⇌ (S)-3-Hydroxydodecanoyl-CoA + NAD+  (cytosol)
   Genes: ((g.31863.CDS.2053 or g.31863.CDS.367) and unknown gene) or (g.31863.CDS.2053 or g.31863.CDS.367)

117. 3-hydroxyacyl-CoA dehydratase (3-hydroxydodecanoyl-CoA), EC 4.2.1.17
   (S)-3-Hydroxydodecanoyl-CoA ⇌ trans-Dodec-2-enoyl-CoA + H2O  (cytosol)
   Genes: g.31863.CDS.2053

118. acyl-CoA dehydrogenase (dodecanoyl-CoA), reversed, EC 1.3.8.7, 1.3.8.8
   trans-Dodec-2-enoyl-CoA + H+ + NADH → Dodecanoyl-CoA (n-C12:0CoA) + NAD+  (cytosol)
   Genes: g.31863.CDS.756

119. 3-hydroxyacyl-CoA dehydrogenase (3-oxotetradecanoyl-CoA), EC 1.1.1.35
   3-Oxotetradecanoyl-CoA + H+ + NADH ⇌ (S)-3-Hydroxytetradecanoyl-CoA + NAD+  (cytosol)
   Genes: ((g.31863.CDS.2053 or g.31863.CDS.367) and unknown gene) or (g.31863.CDS.367 or g.31863.CDS.2053)

120. 3-hydroxyacyl-CoA dehydratase (3-hydroxytetradecanoyl-CoA), EC 4.2.1.17
   (S)-3-Hydroxytetradecanoyl-CoA ⇌ H2O + trans-Tetradec-2-enoyl-CoA  (cytosol)
   Genes: g.31863.CDS.2053

121. acyl-CoA dehydrogenase (tetradecanoyl-CoA), reversed, EC 1.3.8.7, 1.3.8.8
   H+ + NADH + trans-Tetradec-2-enoyl-CoA → NAD+ + Tetradecanoyl-CoA (n-C14:0CoA)  (cytosol)
   Genes: g.31863.CDS.756

122. 3-hydroxyacyl-CoA dehydrogenase (3-oxohexadecanoyl-CoA), EC 1.1.1.35
   3-oxopalmitoyl-CoA(4-) + H+ + NADH ⇌ (S)-3-Hydroxyhexadecanoyl-CoA + NAD+  (cytosol)
   Genes: ((g.31863.CDS.367 or g.31863.CDS.2053) and unknown gene) or (g.31863.CDS.2053 or g.31863.CDS.367)

123. 3-hydroxyacyl-CoA dehydratase (3-hydroxyhexadecanoyl-CoA), EC 4.2.1.17
   (S)-3-Hydroxyhexadecanoyl-CoA ⇌ H2O + trans-Hexadec-2-enoyl-CoA  (cytosol)
   Genes: g.31863.CDS.2053

124. acyl-CoA dehydrogenase (hexadecanoyl-CoA), irreversible, EC 1.3.8.7, 1.3.8.8
   H+ + trans-Hexadec-2-enoyl-CoA + NADH → NAD+ + Palmitoyl-CoA (n-C16:0CoA)  (cytosol)
   Genes: g.31863.CDS.756

125. 3-hydroxyadipyl-CoA dehydrogenase (NADH), EC 1.1.1.35
   (3S)-3-Hydroxyadipyl-CoA + NAD+ → H+ + NADH + 3-Oxoadipyl-CoA  (cytosol)
   Genes: ((g.31863.CDS.367 or g.31863.CDS.2053) and unknown gene) or (g.31863.CDS.367 or g.31863.CDS.2053)

126. beta-ketoacyl-ACP synthase, EC 2.3.1.41
   Acetyl-ACP + H+ + Malonyl-[acyl-carrier protein] → acyl carrier protein + Acetoacetyl-ACP + CO2  (cytosol)
   Genes: (g.31863.CDS.2162 or g.31863.CDS.2894) and (g.31863.CDS.2057 or g.31863.CDS.884)

127. 3-oxoacyl-[acyl-carrier-protein] reductase (n-C4:0), EC 1.1.1.100
   Acetoacetyl-ACP + H+ + NADPH ⇌ (3R)-3-Hydroxyacyl-[acyl-carrier protein] + NADP+  (cytosol)
   Genes: g.31863.CDS.1584 or g.31863.CDS.848 or g.31863.CDS.316 or g.31863.CDS.2218 or g.31863.CDS.1230 or g.31863.CDS.271 or g.31863.CDS.2586 or g.31863.CDS.721